Nitrogen metabolism in an organism or community that the file does not name
Subsystem of Model Exported from COBRA Toolbox (emilpaulitz/PCM), a genome-scale metabolic model of an organism or community that the file does not name. It holds 16 reactions and 8 genes.

- alpha-Ketoglutarate, 2-Oxoglutarate + Glutamine + 2 H+, proton + 2 Reduced ferredoxin + 0.30047 prot_G00650 → 2 Glutamate + 2 Oxidized ferredoxin in the chloroplast. L-glutamate:ferredoxin oxidoreductase (transaminating) (EC 1.4.7.1), encoded by ATSah_0_2G41360.
- H2O, water + Glutamate + NAD+ + 0.414779 prot_Q9LV03 → NADH + alpha-Ketoglutarate, 2-Oxoglutarate + H+, proton + Ammonia in the chloroplast. L-glutamate:NAD+ oxidoreductase (deaminating) (EC 1.4.1.14, 1.4.1.2, 1.4.1.3), encoded by At5g53460. Imported from aragem model, gpr from Uniprot
- alpha-Ketoglutarate, 2-Oxoglutarate + Glutamine + 2 H+, proton + 2 Reduced ferredoxin + 0.298901 prot_G01406 → 2 Glutamate + 2 Oxidized ferredoxin in the chloroplast. L-glutamate:ferredoxin oxidoreductase (transaminating) (EC 1.4.7.1), encoded by ATSah_0_5G13010.
- H2O, water + NADP+ + Glutamate + 0.447002 prot_standard → NADPH + alpha-Ketoglutarate, 2-Oxoglutarate + H+, proton + Ammonia in the chloroplast. L-glutamate:NADP+ oxidoreductase (deaminating) (EC 1.4.1.13, 1.4.1.3, 1.4.1.4), no gene assigned. Imported from aragem model, gpr from Uniprot
- alpha-Ketoglutarate, 2-Oxoglutarate + Glutamine + 2 H+, proton + 2 Reduced ferredoxin + 0.40959 prot_G01218 → 2 Glutamate + 2 Oxidized ferredoxin in the chloroplast. L-glutamate:ferredoxin oxidoreductase (transaminating) (EC 1.4.7.1), encoded by ATSah_0_5G51810.
- NADH + alpha-Ketoglutarate, 2-Oxoglutarate + Glutamine + H+, proton + 0.801627 prot_G01218 → 2 Glutamate + NAD+ in the chloroplast. L-glutamate:NAD+ oxidoreductase (transaminating) (EC 1.4.1.14), encoded by ATSah_0_5G51810.
- NADPH + alpha-Ketoglutarate, 2-Oxoglutarate + Glutamine + H+, proton + 1.33923 prot_G01218 → NADP+ + 2 Glutamate in the chloroplast. L-glutamate:NADP+ oxidoreductase (transaminating) (EC 1.4.1.13), encoded by ATSah_0_5G51810.
- NADH + alpha-Ketoglutarate, 2-Oxoglutarate + H+, proton + Ammonia + 0.168154 prot_Q9LV03 → H2O, water + Glutamate + NAD+ in the chloroplast. L-glutamate:NAD+ oxidoreductase (deaminating) (reversible) (EC 1.4.1.14, 1.4.1.2, 1.4.1.3), encoded by At5g53460. Imported from aragem model, gpr from Uniprot
- H2O, water + 2 Adenosine 5-triphosphate + CO2, carbon dioxide + Ammonia + 6.30003 prot_Q42601 → 2 Adenosine 5-diphosphate + Orthophosphate + 3 H+, proton + Carbamoyl phosphate in the chloroplast. carbon-dioxide:ammonia ligase (ADP-forming,carbamate-phosphorylating) (EC 6.3.4.16), encoded by At1g29900. Imported from aragem model, gpr from Uniprot
- Adenosine 5-diphosphate + H+, proton + Carbamoyl phosphate + 3.20597 prot_G00047 → Adenosine 5-triphosphate + Carbamate in the chloroplast. ATP:carbamate phosphotransferase (reversible) (EC 6.3.5.5), encoded by ATSah_0_1G36610.
- Adenosine 5-triphosphate + Carbamate + 3.20597 prot_G00047 → Adenosine 5-diphosphate + H+, proton + Carbamoyl phosphate in the chloroplast. ATP:carbamate phosphotransferase (EC 6.3.5.5), encoded by ATSah_0_1G36610.
- Adenosine 5-diphosphate + H+, proton + Carbamoyl phosphate + 1.25706 prot_G00860 → Adenosine 5-triphosphate + Carbamate in the chloroplast. ATP:carbamate phosphotransferase (reversible) (EC 6.3.5.5), encoded by ATSah_0_3G36630.
- Adenosine 5-triphosphate + Carbamate + 1.25706 prot_G00860 → Adenosine 5-diphosphate + H+, proton + Carbamoyl phosphate in the chloroplast. ATP:carbamate phosphotransferase (EC 6.3.5.5), encoded by ATSah_0_3G36630.
- NADPH + alpha-Ketoglutarate, 2-Oxoglutarate + H+, proton + Ammonia + 0.447002 prot_standard → H2O, water + NADP+ + Glutamate in the chloroplast. L-glutamate:NADP+ oxidoreductase (deaminating) (reversible) (EC 1.4.1.13, 1.4.1.3, 1.4.1.4), no gene assigned. Imported from aragem model, gpr from Uniprot
- H2O, water + CO2, carbon dioxide + 2.70616 prot_G00894 → H+, proton + Bicarbonate in the chloroplast. carbonate hydro-lyase (carbon-dioxide-forming) (reversible) (EC 4.2.1.1), encoded by ATSah_0_3G10580.
- H+, proton + Bicarbonate + 27.0616 prot_G00894 → H2O, water + CO2, carbon dioxide in the chloroplast. carbonate hydro-lyase (carbon-dioxide-forming) (EC 4.2.1.1), encoded by ATSah_0_3G10580.

Genes: ATSah_0_2G41360, ATSah_0_5G13010, ATSah_0_5G51810, At1g29900, At5g53460, ATSah_0_1G36610, ATSah_0_3G36630, ATSah_0_3G10580